One subsystem of Path2Models BMID000000141459, a genome-scale metabolic model of Escherichia coli O111:H- (strain 11128 / EHEC): 21 reactions and 44 genes.
The model assigns no subsystems; reactions are grouped by the KEGG pathway of their KEGG reaction, so a group may be only a fragment of its pathway. Arrows are two-way because the pipeline did not curate directions.

reaction | equation | compartment | EC | gene rule | PMID
5,6-Dihydrouracil amidohydrolase | H2O + 5,6-dihydrouracil <=> H(+) + N-carbamoyl-beta-alaninate | intracellular | 3.5.2.2 | ECO111_3611 | -
pyruvate:pyruvate acetaldehydetransferase (decarboxylating) | H(+) + 2 pyruvate <=> CO(2) + 2-acetyllactate | intracellular | 2.2.1.6, 4.1.3.18 | ECO111_0080 or ECO111_0081 or ECO111_4494 or ECO111_4495 or ECO111_4594 or ECO111_4595 or MetaCyc_GJCW_81_MONOMER or MetaCyc_GJCW_82_MONOMER or MetaCyc_GJCW_4649_MONOMER or MetaCyc_GJCW_4650_MONOMER or MetaCyc_GJCW_4756_MONOMER or MetaCyc_GJCW_4757_MONOMER | -
2,3-Dihydroxy-3-methylbutanoate:NADP+ oxidoreductase (isomerizing) | H(+) + 2-acetyllactate + NADPH <=> NADP(+) + 2,3-dihydroxy-3-methylbutanoate | intracellular | 1.1.1.86 | ECO111_4600 or MetaCyc_GJCW_4762_MONOMER | -
2,3-Dihydroxy-3-methylbutanoate hydro-lyase | 2,3-dihydroxy-3-methylbutanoate <=> H2O + 3-methyl-2-oxobutanoate | intracellular | 4.2.1.9 | ECO111_4597 or MetaCyc_GJCW_4759_MONOMER | -
L-Valine:2-oxoglutarate aminotransferase | 3-methyl-2-oxobutanoate + L-glutamate <=> L-valine zwitterion + 2-oxoglutarate | intracellular | 2.6.1.42, 2.6.1.6 | ECO111_4596 or ECO111_3038 or ECO111_4392 or MetaCyc_GJCW_4758_MONOMER | -
5,10-Methylenetetrahydrofolate:3-methyl-2-oxobutanoate hydroxymethyltransferase | (6R)-5,10-methylenetetrahydrofolate + H2O + 3-methyl-2-oxobutanoate <=> (6S)-5,6,7,8-tetrahydrofolate + 2-dehydropantoate | intracellular | 2.1.2.11 | ECO111_0135 or MetaCyc_GJCW_136_MONOMER | -
(R)-Pantoate:NADP+ 2-oxidoreductase | H(+) + NADPH + 2-dehydropantoate <=> NADP(+) + (R)-pantoate | intracellular | 1.1.1.169 | ECO111_0455 or MetaCyc_GJCW_465_MONOMER | -
(R)-Pantoate:beta-alanine ligase (AMP-forming) | H(+) + diphosphate(3-) + AMP + (R)-pantothenate <=> beta-alanine zwitterion + ATP + (R)-pantoate | intracellular | 6.3.2.1 | ECO111_0134 or MetaCyc_GJCW_135_MONOMER | -
L-aspartate 1-carboxy-lyase (beta-alanine-forming) | H(+) + L-aspartate(1-) <=> CO(2) + beta-alanine zwitterion | intracellular | 4.1.1.11, 4.1.1.15 | ECO111_1883 or ECO111_4331 or ECO111_0132 or MetaCyc_GJCW_133_MONOMER | -
Pantothenate amidohydrolase | H2O + (R)-pantothenate <=> beta-alanine zwitterion + (R)-pantoate | intracellular | 3.5.1.22 | ECO111_0134 | -
N-[(R)-4'-Phosphopantothenoyl]-L-cysteine carboxy-lyase | H(+) + N-[(R)-4-phosphonatopantothenoyl]-L-cysteinate <=> CO(2) + D-pantetheine 4'-phosphate | intracellular | 4.1.1.36 | ECO111_4461 or MetaCyc_GJCW_4615_MONOMER | -
[Acyl-carrier-protein] 4'-pantetheine-phosphohydrolase | H2O + holo-[acyl-carrier protein] <=> apo-[acyl-carrier protein] + D-pantetheine 4'-phosphate | intracellular | 3.1.4.14 | ECO111_0434 | -
CoA:apo-[acyl-carrier-protein] pantetheinephosphotransferase | CoA + apo-[acyl-carrier protein] <=> adenosine 3',5'-bisphosphate + holo-[acyl-carrier protein] | intracellular | 2.7.8.-, 2.7.8.7 | ECO111_3289 or ECO111_4283 or MetaCyc_GJCW_3396_MONOMER or MetaCyc_GJCW_4433_MONOMER | -
ATP:pantothenate 4'-phosphotransferase | H(+) + D-pantetheine 4'-phosphate + ADP <=> pantetheine + ATP | intracellular | 2.7.1.33, 2.7.1.34 | ECO111_4795 | -
ATP:pantetheine-4'-phosphate adenylyltransferase | H(+) + ATP + D-pantetheine 4'-phosphate <=> diphosphate(3-) + 3'-dephospho-CoA(2-) | intracellular | 2.7.7.3 | ECO111_4456 or MetaCyc_GJCW_4610_MONOMER | -
ATP:dephospho-CoA 3'-phosphotransferase | H(+) + CoA + ADP <=> ATP + 3'-dephospho-CoA(2-) | intracellular | 2.7.1.24 | ECO111_0105 or MetaCyc_GJCW_106_MONOMER | -
Dephospho-CoA nucleotidohydrolase | H2O + 3'-dephospho-CoA(2-) <=> 2 H(+) + AMP + D-pantetheine 4'-phosphate | intracellular | 3.6.1.9 | ECO111_4456 | -
(R)-4'-Phosphopantothenate:L-cysteine ligase | H(+) + diphosphate(3-) + AMP + N-[(R)-4-phosphonatopantothenoyl]-L-cysteinate <=> ATP + (R)-4'-phosphopantothenate + L-cysteine zwitterion | intracellular | 6.3.2.5 | ECO111_4461 | -
(R)-4'-Phosphopantothenate:L-cysteine ligase | (R)-4'-phosphopantothenate + L-cysteine zwitterion + CTP(3-) <=> H(+) + diphosphate(3-) + CMP + N-[(R)-4-phosphonatopantothenoyl]-L-cysteinate | intracellular | 6.3.2.5 | ECO111_4461 or MetaCyc_GJCW_4615_MONOMER | -
ATP:pantothenate 4'-phosphotransferase | H(+) + N-[(R)-4-phosphonatopantothenoyl]-L-cysteinate + ADP <=> ATP + N-[(R)-pantothenoyl]-L-cysteinate | intracellular | 2.7.1.33 | ECO111_4795 | -
ATP:pantothenate 4'-phosphotransferase | H(+) + (R)-4'-phosphopantothenate + ADP <=> ATP + (R)-pantothenate | intracellular | 2.7.1.33 | ECO111_4795 or MetaCyc_GJCW_4974_MONOMER | -

Subsystem: Pantothenate and CoA biosynthesis